One subsystem of Cecum.out.p_ctg.gfa.seq.fa.len.circular.fa.120 (ParkinsonLab/ChickenGIT_modeling), a genome-scale metabolic model of an organism or community that the file does not name: 7 reactions and 1 gene.

reaction | equation | compartment | EC | gene rule | PMID
Acetamide amidohydrolase | H2O + Acetamide => Acetate + NH3 | cytosol | 3.5.1.4 | Cecum_out_p_ctg_gfa_seq_fa_len_circular__983717_985126 | -
2-phenylacetamide amidohydrolase | H2O + H+ + 2-Phenylacetamide => NH3 + PACT | cytosol | 3.5.1.4 | Cecum_out_p_ctg_gfa_seq_fa_len_circular__983717_985126 | -
Indole-3-acetamide amidohydrolase | H2O + Indole-3-acetamide => NH3 + Indoleacetate | cytosol | 3.5.1.4 | Cecum_out_p_ctg_gfa_seq_fa_len_circular__983717_985126 | -
4-Guanidinobutanamide amidohydrolase | H2O + 4-Guanidinobutanamide => NH3 + 4-Guanidinobutanoate | cytosol | 3.5.1.4 | Cecum_out_p_ctg_gfa_seq_fa_len_circular__983717_985126 | -
AMID5 | H2O + Acrylamide => NH3 + Acrylate | cytosol | 3.5.1.4 | Cecum_out_p_ctg_gfa_seq_fa_len_circular__983717_985126 | -
Acylamide aminohydrolase | H2O + Benzamide => NH3 + Benzoate | cytosol | 3.5.1.4 | Cecum_out_p_ctg_gfa_seq_fa_len_circular__983717_985126 | -
Monocarboxylic acid amide amidohydrolase | H2O + Monocarboxylic acid amide => NH3 + Carboxylic acid | cytosol | 3.5.1.4 | Cecum_out_p_ctg_gfa_seq_fa_len_circular__983717_985126 | -

Subsystem: acrylonitrile degradation I